Starch and sucrose metabolism in Zea mays
Subsystem of Saha2011- Genome-scale metabolic network of Zea mays (iRS1563) (LucianaMartins26/DielModels), a genome-scale metabolic model of Zea mays. It holds 48 reactions and 27 genes.
The model file names no subsystems; reactions are grouped by the subsystem or pathway that their identifiers have in BiGG, VMH, KEGG or MetaCyc, so a group may be only a fragment of its pathway.

reaction | equation | compartment | EC | gene rule | PMID
R00028_c_Day: maltose glucohydrolase | H2O Day + Maltose Day → 2 alpha-D-Glucose Day | cytoplasm Day | - | LOC103625884 | -
R06088_c_Day: R06088 | H2O Day + Reiniose Day ⇌ alpha-D-Glucose Day + beta-D-Fructose Day | cytoplasm Day | - | LOC100282748 | -
R03920_c_Day: ATP:D-fructose 6-phosphotransferase | ATP Day + beta-D-Fructose Day → ADP Day + 2 H+ Day + beta-D-Fructose 6-phosphate Day | cytoplasm Day | - | - | -
R00806_c_Day: UDP-glucose:D-fructose 2-alpha-D-glucosyltransferase | UDP-glucose Day + D-Fructose Day ⇌ UDP Day + H+ Day + Sucrose Day | cytoplasm Day | - | LOC606466 or LOC542177 or LOC542177 or LOC100282820 or LOC542177 or LOC542177 or LOC100283899 or LOC606466 or LOC542177 or LOC100283452 or LOC542177 | -
R01384_c_Day: UDP-D-glucuronate carboxy-lyase (UDP-D-xylose-forming) | H+ Day + UDP-glucuronate Day ⇌ CO2 Day + UDP-D-xylose Day | cytoplasm Day | - | - | -
R03921_c_Day: Sucrose 6-phosphate fructohydrolase | alpha-D-Glucose 6-phosphate Day + beta-D-Fructose Day → H2O Day + Sucrose-6-phosphate Day | cytoplasm Day | - | - | -
R00766_c_Day: UDP-glucose:D-fructose-6-phosphate 2-alpha-D-glucosyltransferase | UDP-glucose Day + D-Fructose 6-phosphate Day → UDP Day + H+ Day + Sucrose 6-phosphate Day | cytoplasm Day | - | LOC100279878 | -
R00948_c_Day: ATP:alpha-D-glucose-1-phosphate adenyltransferase | ATP Day + D-Glucose 1-phosphate Day ⇌ Diphosphate Day + ADP-glucose Day | cytoplasm Day | - | LOC100282053 | -
R00948_p_Day: ATP:alpha-D-glucose-1-phosphate adenyltransferase | ATP Day + D-Glucose 1-phosphate Day ⇌ Diphosphate Day + ADP-glucose Day | periplasm Day | - | LOC103643994 or LOC103643994 | -
R01385_c_Day: UDP-glucuronate 4-epimerase | UDP-glucuronate Day ⇌ UDP-D-galacturonate Day | cytoplasm Day | - | LOC100283509 | -
R02737_c_Day: UDPglucose:D-glucose-6-phosphate 1-alpha-D-glucosyltransferase | UDP-glucose Day + alpha-D-Glucose 6-phosphate Day → UDP Day + H+ Day + alpha,alpha'-Trehalose 6-phosphate Day | cytoplasm Day | - | LOC100284047 | -
R02778_c_Day: Trehalose-6-phosphate phosphohydrolase | H2O Day + alpha,alpha'-Trehalose 6-phosphate Day → Orthophosphate Day + alpha,alpha-Trehalose Day | cytoplasm Day | - | GRMZM2G041249 | -
R00010_c_Day: alpha,alpha-trehalose glucohydrolase | H2O Day + alpha,alpha-Trehalose Day → 2 D-Glucose Day | cytoplasm Day | - | LOC100274341 | -
R00306_c_Day: cellobiose glucohydrolase | 2 D-Glucose Day → H2O Day + Cellobiose Day | cytoplasm Day | - | LOC103630720 or LOC100272694 | -
R00026_c_Day: cellobiose glucohydrolase | H2O Day + Cellobiose Day → 2 beta-D-Glucose Day | cytoplasm Day | - | - | -
R06092_c_Day: beta-D-Glucoside glucohydrolase | H2O Day + Cellobiose Day ⇌ 2 beta-D-Glucose Day | cytoplasm Day | - | LOC103646265 | -
R03527_c_Day: D-Glucoside glucohydrolase | H2O Day + D-Glucoside Day → alpha-D-Glucose Day + ROH Day | cytoplasm Day | - | LOC100284704 and LOC100280755 | -
R05196_c_Day: 1,4-alpha-D-Glucan:1,4-alpha-D-glucan 4-alpha-D-glycosyltransferase | Maltose Day → Glucose Day + Amylose Day | cytoplasm Day | - | LOC100274483 and LOC100192900 | -
R06073_c_Day: UDP-glucose:D-fructose-6-phosphate 2-alpha-D-glucosyltransferase | D-Fructose 6-phosphate Day + UDP-D-glucose Day ⇌ Sucrose 6F-phosphate Day + Uridine 5'-diphosphate Day | cytoplasm Day | - | sm1 | -
R00028_c_Night: maltose glucohydrolase | Maltose Night + H2O Night → 2 alpha-D-Glucose Night | cytoplasm Night | - | - | -
R06088_c_Night: R06088 | Reiniose Night + H2O Night ⇌ alpha-D-Glucose Night + beta-D-Fructose Night | cytoplasm Night | - | - | -
R03920_c_Night: ATP:D-fructose 6-phosphotransferase | beta-D-Fructose Night + ATP Night → ADP Night + 2 H+ Night + beta-D-Fructose 6-phosphate Night | cytoplasm Night | - | - | -
R00806_c_Night: UDP-glucose:D-fructose 2-alpha-D-glucosyltransferase | UDP-glucose Night + D-Fructose Night ⇌ UDP Night + H+ Night + Sucrose Night | cytoplasm Night | - | - | -
R01384_c_Night: UDP-D-glucuronate carboxy-lyase (UDP-D-xylose-forming) | H+ Night + UDP-glucuronate Night ⇌ UDP-D-xylose Night + CO2 Night | cytoplasm Night | - | - | -
R03921_c_Night: Sucrose 6-phosphate fructohydrolase | alpha-D-Glucose 6-phosphate Night + beta-D-Fructose Night → Sucrose-6-phosphate Night + H2O Night | cytoplasm Night | - | - | -
R00766_c_Night: UDP-glucose:D-fructose-6-phosphate 2-alpha-D-glucosyltransferase | UDP-glucose Night + D-Fructose 6-phosphate Night → Sucrose 6-phosphate Night + UDP Night + H+ Night | cytoplasm Night | - | - | -
R00948_c_Night: ATP:alpha-D-glucose-1-phosphate adenyltransferase | ATP Night + D-Glucose 1-phosphate Night ⇌ ADP-glucose Night + Diphosphate Night | cytoplasm Night | - | - | -
R00948_p_Night: ATP:alpha-D-glucose-1-phosphate adenyltransferase | D-Glucose 1-phosphate Night + ATP Night ⇌ ADP-glucose Night + Diphosphate Night | periplasm Night | - | - | -
R01385_c_Night: UDP-glucuronate 4-epimerase | UDP-glucuronate Night ⇌ UDP-D-galacturonate Night | cytoplasm Night | - | - | -
R02737_c_Night: UDPglucose:D-glucose-6-phosphate 1-alpha-D-glucosyltransferase | UDP-glucose Night + alpha-D-Glucose 6-phosphate Night → UDP Night + H+ Night + alpha,alpha'-Trehalose 6-phosphate Night | cytoplasm Night | - | - | -
R02778_c_Night: Trehalose-6-phosphate phosphohydrolase | H2O Night + alpha,alpha'-Trehalose 6-phosphate Night → Orthophosphate Night + alpha,alpha-Trehalose Night | cytoplasm Night | - | - | -
R00010_c_Night: alpha,alpha-trehalose glucohydrolase | alpha,alpha-Trehalose Night + H2O Night → 2 D-Glucose Night | cytoplasm Night | - | - | -
R00306_c_Night: cellobiose glucohydrolase | 2 D-Glucose Night → H2O Night + Cellobiose Night | cytoplasm Night | - | - | -
R00026_c_Night: cellobiose glucohydrolase | Cellobiose Night + H2O Night → 2 beta-D-Glucose Night | cytoplasm Night | - | - | -
R06092_c_Night: beta-D-Glucoside glucohydrolase | Cellobiose Night + H2O Night ⇌ 2 beta-D-Glucose Night | cytoplasm Night | - | - | -
R03527_c_Night: D-Glucoside glucohydrolase | D-Glucoside Night + H2O Night → ROH Night + alpha-D-Glucose Night | cytoplasm Night | - | - | -
R05196_c_Night: 1,4-alpha-D-Glucan:1,4-alpha-D-glucan 4-alpha-D-glycosyltransferase | Maltose Night → Glucose Night + Amylose Night | cytoplasm Night | - | - | -
R06073_c_Night: UDP-glucose:D-fructose-6-phosphate 2-alpha-D-glucosyltransferase | UDP-D-glucose Night + D-Fructose 6-phosphate Night ⇌ Sucrose 6F-phosphate Night + Uridine 5'-diphosphate Night | cytoplasm Night | - | - | -
R00028_p_Day: maltose glucohydrolase | H2O Day + Maltose Day → 2 alpha-D-Glucose Day | periplasm Day | - | LOC542710 or LOC542710 | -
R02110_p_Day: 1,4-alpha-D-Glucan:1,4-alpha-D-glucan 6-alpha-D-(1,4-alpha-D-glucano)-transferase | 2 Amylose Day → Starch Day | periplasm Day | - | GRMZM2G428518 or LOC100383593 or LOC100191764 | -
R02112_p_Day: 1,4-alpha-D-Glucan maltohydrolase | Starch Day → Maltose Day + Maltodextrin Day | periplasm Day | - | LOC100191764 | -
R05196_p_Day: 1,4-alpha-D-Glucan:1,4-alpha-D-glucan 4-alpha-D-glycosyltransferase | Maltose Day → Glucose Day + Amylose Day | periplasm Day | - | LOC100280624 and LOC100280624 | -
R02111_p_Day: 1,4-alpha-D-Glucan:orthophosphate alpha-D-glucosyltransferase | D-Glucose 1-phosphate Day + Amylose Day → Orthophosphate Day + Starch Day | periplasm Day | - | LOC100191764 | -
R00028_p_Night: maltose glucohydrolase | Maltose Night + H2O Night → 2 alpha-D-Glucose Night | periplasm Night | - | - | -
R02110_p_Night: 1,4-alpha-D-Glucan:1,4-alpha-D-glucan 6-alpha-D-(1,4-alpha-D-glucano)-transferase | 2 Amylose Night → Starch Night | periplasm Night | - | - | -
R02112_p_Night: 1,4-alpha-D-Glucan maltohydrolase | Starch Night → Maltodextrin Night + Maltose Night | periplasm Night | - | - | -
R05196_p_Night: 1,4-alpha-D-Glucan:1,4-alpha-D-glucan 4-alpha-D-glycosyltransferase | Maltose Night → Glucose Night + Amylose Night | periplasm Night | - | - | -
R02111_p_Night: 1,4-alpha-D-Glucan:orthophosphate alpha-D-glucosyltransferase | D-Glucose 1-phosphate Night + Amylose Night → Orthophosphate Night + Starch Night | periplasm Night | - | - | -